Organism: Saccharomyces cerevisiae
Category: Metabolic

## Steps
1. Hydrogen Ion + Glycerone phosphate + NADPH => NADP + Glycerol 3-phosphate
2. (2E)-Hexadecenoyl-CoA + Glycerol 3-phosphate => Coenzyme A + 1-palmitoylglycerol 3-phosphate; catalysed by Glycerol-3-phosphate O-acyltransferase (GPT2, SCT1)
3. Palmityl-CoA + 1-palmitoylglycerol 3-phosphate => Coenzyme A + PA(14:1(11Z)/16:1(9Z)); catalysed by oleoyl-CoA: lysophosphatidate acyltransferase (LOA1, ALE1, TGL4, SLC1, TGL5)
4. Transport: PA(14:1(11Z)/16:1(9Z)) [Mitochondrial Outer Membrane] => PA(14:1(11Z)/16:1(9Z)) [Inner Membrane]; transporter: Ups1/Mdm35p heterodimer (UPS1, MDM35)
5. Transport: PA(14:1(11Z)/16:1(9Z)) [Endoplasmic Reticulum] => PA(14:1(11Z)/16:1(9Z)) [Mitochondrial Outer Membrane]; transporter: ERMES COMPLEX (MMM1, MDM12, MDM10, MDM34)
6. Cytidine triphosphate + Hydrogen Ion + PA(14:1(11Z)/16:1(9Z)) => CDP-DG(14:1(11Z)/16:1(9Z)) + Pyrophosphate; catalysed by Phosphatidate cytidylyltransferase (CDS1, TAM41); EC 2.7.7.41
7. CDP-DG(14:1(11Z)/16:1(9Z)) + Glycerol 3-phosphate => Cytidine monophosphate + Hydrogen Ion + PGP(14:1(11Z)/16:1(9Z)); catalysed by CDP-diacylglycerol--glycerol-3-phosphate 3-phosphatidyltransferase (PGS1); EC 2.7.8.5
8. Water + PGP(14:1(11Z)/16:1(9Z)) => PG(14:1(11Z)/16:1(9Z)) + Phosphate; catalysed by Phosphatidylglycerophosphatase GEP4, mitochondrial (GEP4); EC 3.1.3.27
9. PG(14:1(11Z)/16:1(9Z)) + CDP-DG(16:1(9Z)/20:0) => Cytidine monophosphate + Hydrogen Ion + CL(14:1(11Z)/16:1(9Z)/16:1(9Z)/20:0); catalysed by Cardiolipin synthase (CMP-forming) (CRD1); EC 2.7.8.41
10. CL(14:1(11Z)/16:1(9Z)/16:1(9Z)/20:0) => CL(14:1(11Z)/16:1(9Z)/16:1(9Z)/20:0) (the change is not specified)
11. CL(14:1(11Z)/16:1(9Z)/16:1(9Z)/20:0) => 1-MLCL(0:0/16:0/16:0/16:0); catalysed by lipase Cldp1 (CENPK1137D_3078)
12. 1-MLCL(0:0/16:0/16:0/16:0) => 2-MLCL(16:0/16:0/16:0/0:0)
13. 2-MLCL(16:0/16:0/16:0/0:0) => 2-MLCL(16:0/16:0/16:0/0:0) (the change is not specified)
14. 2-MLCL(16:0/16:0/16:0/0:0) => CL(14:1(11Z)/16:1(9Z)/16:1(9Z)/20:0); catalysed by transacylase Taz1p (CENPK1137D_1833)

## Proteins
Glycerol-3-phosphate O-acyltransferase 2 (GPT2, P36148); Glycerol-3-phosphate O-acyltransferase 1 (SCT1, P32784); acyl-CoA:lyso-phospholipid acyltransferase (ALE1, Q08548); Probable 1-acyl-sn-glycerol-3-phosphate acyltransferase (SLC1, P33333); Lipase 4 (TGL4, P36165); Lysophosphatidic acid:oleoyl-CoA acyltransferase 1 (LOA1, Q06508); Lipase 5 (TGL5, Q12043); CDP-diacylglycerol--glycerol-3-phosphate 3-phosphatidyltransferase (PGS1, P25578); Phosphatidate cytidylyltransferase, mitochondrial (TAM41, P53230); Phosphatidylglycerophosphatase GEP4, mitochondrial (GEP4, P38812); Protein UPS1, mitochondrial (UPS1, Q05776); Mitochondrial distribution and morphology protein 34 (MDM34, P53083); Phosphatidate cytidylyltransferase (CDS1, P38221); Mitochondrial distribution and morphology protein 35 (MDM35, O60200); Maintenance of mitochondrial morphology protein 1 (MMM1, P41800); Mitochondrial distribution and morphology protein 10 (MDM10, P18409); Mitochondrial distribution and morphology protein 12 (MDM12, Q92328); Cardiolipin synthase (CMP-forming) (CRD1, Q07560); lipase Cldp1 (CENPK1137D_3078, N1P9W4); transacylase Taz1p (CENPK1137D_1833, N1NWI7)

## Metabolites
(2E)-Hexadecenoyl-CoA; 1-MLCL(0:0/16:0/16:0/16:0); 1-palmitoylglycerol 3-phosphate; 2-MLCL(16:0/16:0/16:0/0:0); CDP-DG(14:1(11Z)/16:1(9Z)); CDP-DG(16:1(9Z)/20:0); CL(14:1(11Z)/16:1(9Z)/16:1(9Z)/20:0); Coenzyme A; Cytidine monophosphate; Cytidine triphosphate; Glycerol 3-phosphate; Glycerone phosphate; Hydrogen Ion; NADP; NADPH; PA(14:1(11Z)/16:1(9Z)); PG(14:1(11Z)/16:1(9Z)); PGP(14:1(11Z)/16:1(9Z)); Palmityl-CoA; Phosphate; Pyrophosphate; Water

## Summary
The biosynthesis of cardiolipin (CL) begins in the endoplasmic reticulum. Glycerone phosphate interacts with an NADPH resulting in the release of NADP and glycerol 3-phosphate. Glycerol 3-phosphate reacts with glycerol-3-phosphate O-acyltransferase resulting in the release of 1-acyl-sn-glycerol 3-phosphate (lysophosphatidic acid or LysoPA). The resulting compound reacts with an acyl-CoA via lysophosphatidate acyltransferase, resulting in the release of a phosphatidic acid (PA or 1,2-diacyl-sn-glycerol 3-phosphate). Phosphatidic acid is transported to the mitochondrial outer membrane. Once in, it gets transported into the mitochondrial inner membrane. The phosphatidic acid reacts with cytidine triphosphate through a phosphatidate cytidyltransferase resulting in the release of a CDP-diacylglycerol (CDP-DG). The resulting compound reacts with a glycerol 3-phosphate through a CDP-diacylglycerol-glycerol-3-phosphate 3-phosphatidyltransferase resulting in the release of cytidine monophosphate and phosphatidylglycerophosphate (PGP). PGP reacts with phosphatidylglycerophosphatase GEP4 resulting in the release of phosphatidylglycerol (PG). PG reacts with a CDP-DG through a cardiolipin synthase resulting in the release of CL and cytidine monophosphate. Cardiolipin remodelling begins with the removal of an acyl chain to form 1-monolysocardiolipin (1-MLCL) via the lipase Cld1p. This is followed by the enzyme Taz1p transferring an acyl chain from a phospholipid (e.g. phosphatidylcholine) to reform cardiolipin.

Pathway: Cardiolipin Biosynthesis CL(14:1(11Z)/16:1(9Z)/16:1(9Z)/20:0) (SMP0009315, PW010173)